Cardiolipin Biosynthesis CL(11:0/i-14:0/16:0/i-17:0) (SMP0261975)

Organism: Mus musculus
Category: Metabolite Pathway / Metabolic

Description
Cardiolipin (CL) is an important component of the inner mitochondrial membrane where it constitutes about 20% of the total lipid composition. It is essential for the optimal function of numerous enzymes that are involved in mitochondrial energy metabolism (Wikipedia). Cardiolipin biosynthesis occurs mainly in the mitochondria, but there also exists an alternative synthesis route for CDP-diacylglycerol that takes place in the endoplasmic reticulum. This second route may supplement this pathway. All membrane-localized enzymes are coloured dark green in the image. First, dihydroxyacetone phosphate (or glycerone phosphate) from glycolysis is used by the cytosolic enzyme glycerol-3-phosphate dehydrogenase [NAD(+)] to synthesize sn-glycerol 3-phosphate. Second, the mitochondrial outer membrane enzyme glycerol-3-phosphate acyltransferase esterifies an acyl-group to the sn-1 position of sn-glycerol 3-phosphate to form 1-acyl-sn-glycerol 3-phosphate (lysophosphatidic acid or LPA). Third, the enzyme 1-acyl-sn-glycerol-3-phosphate acyltransferase converts LPA into phosphatidic acid (PA or 1,2-diacyl-sn-glycerol 3-phosphate) by esterifying an acyl-group to the sn-2 position of the glycerol backbone. PA is then transferred to the inner mitochondrial membrane to continue cardiolipin synthesis. Fourth, magnesium-dependent phosphatidate cytidylyltransferase catalyzes the conversion of PA into CDP-diacylglycerol. Fifth, CDP-diacylglycerol--glycerol-3-phosphate 3-phosphatidyltransferase synthesizes phosphatidylglycerophosphate (PGP). Sixth, phosphatidylglycerophosphatase and protein-tyrosine phosphatase dephosphorylates PGP to form phosphatidylglycerol (PG). Last, cardiolipin synthase catalyzes the synthesis of cardiolipin by transferring a phosphatidyl group from a second CDP-diacylglycerol to PG. It requires a divalent metal cation cofactor.

Reactions among these elements
1. Dihydroxyacetone phosphate + NADH => Glycerol 3-phosphate + NAD; catalyst: Glycerol-3-phosphate dehydrogenase [NAD(+)], cytoplasmic (Gpd1)

Proteins
Glycerol-3-phosphate dehydrogenase [NAD(+)], cytoplasmic (Gpd1, P13707); Glycerol-3-phosphate dehydrogenase [NAD(+)], cytoplasmic (Gpd1, Q5DTS5); 1-Acyl-sn-glycerol-3-phosphate acyltransferase epsilon (Agpat5, Q9D1E8); 1-acyl-sn-glycerol-3-phosphate acyltransferase epsilon (Agpat5, Q8CGN6); Phosphatidate cytidylyltransferase 2 (Cds2, Q99L43); Phosphatidate cytidylyltransferase 2 (Cds2, Q6NSU1); CDP-diacylglycerol--glycerol-3-phosphate 3-phosphatidyltransferase, mitochondrial (Pgs1, Q8BHF7); CDP-diacylglycerol--glycerol-3-phosphate 3-phosphatidyltransferase, mitochondrial (Pgs1, Q8R4R7); Phosphatidylglycerophosphatase and protein-tyrosine phosphatase 1 (Ptpmt1, Q66GT5); Phosphatidylglycerophosphatase and protein-tyrosine phosphatase 1 (Ptpmt1, Q9D622); Glycerol-3-phosphate acyltransferase; Cardiolipin synthase

Genes in the diagram
Gpam, Crls1

Metabolites
Coenzyme A; Cytidine monophosphate; Cytidine triphosphate; Dihydroxyacetone phosphate; Glycerol 3-phosphate; Hydrogen Ion; Isotetradecanoyl-CoA; NAD; NADH; PG(16:0/16:0); Phosphate; Pyrophosphate; Undecanoyl-CoA; Water

References
PMID 3027100, PMID 3755721, PMID 3015943, PMID 1721057, PMID 16682971, PMID 16141072